Metabolic pathways - Corynebacterium doosanense (part 6 of 6)
KEGG pathway cdo01100
Organism: Corynebacterium doosanense (Prokaryotes > Bacteria > Actinomycetota > Corynebacterium)
Genes are placed on KEGG's reference pathway by orthology. The organism may not use every step.

## Further reactions
  dCDP <=> dCMP. ATP + dCMP <=> ADP + dCDP (R01665, EC 2.7.4.25). Catalysed by CMP/dCMP kinase: CDOO_07070.
  L-Alanine <=> Pyruvate. L-Alanine + NAD+ + H2O <=> Pyruvate + Ammonia + NADH + H+ (R00396, EC 1.4.1.1). Catalysed by alanine dehydrogenase: CDOO_00510.
  L-Alanine <=> D-Alanine (R00401, EC 5.1.1.1). Catalysed by alanine racemase: CDOO_03150.
  Formate <=> CO2. Formate + NAD+ <=> H+ + CO2 + NADH (R00519, EC 1.17.1.9). Catalysed by formate dehydrogenase major subunit: CDOO_05275, CDOO_05280; formate dehydrogenase iron-sulfur subunit: CDOO_05285.
  4-Guanidinobutanamide <=> 4-Guanidinobutanoate. 4-Guanidinobutanamide + H2O <=> 4-Guanidinobutanoate + Ammonia (R03180, EC 3.5.1.4). Catalysed by amidase: CDOO_12715.
  Indole <=> L-Tryptophan. L-Serine + Indole <=> L-Tryptophan + H2O (R00674, EC 4.2.1.20). Catalysed by tryptophan synthase alpha chain: CDOO_13140; tryptophan synthase beta chain: CDOO_13135.
  Pyridoxal phosphate <=> Pyridoxamine phosphate. Pyridoxamine phosphate + H2O + Oxygen <=> Pyridoxal phosphate + Ammonia + Hydrogen peroxide (R00277, EC 1.4.3.5). Catalysed by pyridoxamine 5'-phosphate oxidase: CDOO_05215.
  Pyridoxamine phosphate <=> Pyridoxamine. ATP + Pyridoxamine <=> ADP + Pyridoxamine phosphate (R02493, EC 2.7.1.35). Catalysed by pyridoxine kinase: CDOO_10125.
  D-Gluconic acid <=> 6-Phospho-D-gluconate. ATP + D-Gluconic acid <=> ADP + 6-Phospho-D-gluconate (R01737, EC 2.7.1.12). Catalysed by gluconokinase: CDOO_10885.
  O-Phospho-L-serine <=> L-Cysteine. O-Phospho-L-serine + Hydrogen sulfide <=> L-Cysteine + Orthophosphate (R07274, EC 2.5.1.47). Catalysed by cysteine synthase: CDOO_11180.
  dTTP <=> dTMP. dTTP + H2O <=> dTMP + Diphosphate (R11323, EC 3.6.1.-). Catalysed by nucleoside triphosphate pyrophosphatase: CDOO_03515.
  Thymidine <=> dTMP. dTMP + H2O <=> Thymidine + Orthophosphate (R01569, EC 3.1.3.5). Catalysed by 5'-nucleotidase: CDOO_07940.
  3-Hydroxypimeloyl-CoA <=> 3-Oxopimeloyl-CoA. 3-Hydroxypimeloyl-CoA + NAD+ <=> 3-Oxopimeloyl-CoA + NADH + H+ (R05305, EC 1.1.1.35). Catalysed by 3-hydroxyacyl-CoA dehydrogenase / enoyl-CoA hydratase / 3-hydroxybutyryl-CoA epimerase: CDOO_04705; 3-hydroxyacyl-CoA dehydrogenase: CDOO_04640.
  Biotin <=> Biotinyl-5'-AMP. ATP + Biotin <=> Diphosphate + Biotinyl-5'-AMP (R01074, EC 6.3.4.15). Catalysed by BirA family transcriptional regulator, biotin operon repressor / biotin---[acetyl-CoA-carboxylase] ligase: CDOO_03560.
  Biotinyl-5'-AMP <=> Holo-[carboxylase]. Biotinyl-5'-AMP + Apo-[carboxylase] <=> AMP + Holo-[carboxylase] (R05145, EC 6.3.4.15). Catalysed by BirA family transcriptional regulator, biotin operon repressor / biotin---[acetyl-CoA-carboxylase] ligase: CDOO_03560.
  HCO3- <=> CO2. HCO3- + H+ <=> CO2 + H2O (R10092, EC 4.2.1.1). Catalysed by carbonic anhydrase: CDOO_11605.
  ADP-glucose <=> alpha-Maltose 1-phosphate. ADP-glucose + D-Glucose 1-phosphate <=> ADP + alpha-Maltose 1-phosphate (R11530, EC 2.4.1.342). Catalysed by alpha-maltose-1-phosphate synthase: CDOO_05625.
  alpha-Maltose 1-phosphate <=> Amylose. alpha-Maltose 1-phosphate + Amylose(n) <=> Orthophosphate + Amylose(n+2) (R09994, EC 2.4.99.16). Catalysed by starch synthase (maltosyl-transferring): CDOO_06050.
  Starch <=> Dextrin. Starch <=> Dextrin + Maltose (R02112, EC 3.2.1.133). Catalysed by cyclomaltodextrinase / maltogenic alpha-amylase / neopullulanase: CDOO_04850.
  Cyclomaltodextrin <=> Maltodextrin. Cyclomaltodextrin + H2O <=> Maltodextrin (R03122, EC 3.2.1.54). Catalysed by cyclomaltodextrinase / maltogenic alpha-amylase / neopullulanase: CDOO_04850.
  Maltodextrin <=> Maltose. Maltodextrin + H2O <=> Maltose (R11262, EC 3.2.1.133). Catalysed by cyclomaltodextrinase / maltogenic alpha-amylase / neopullulanase: CDOO_04850.
  Maltose <=> D-Glucose. Amylose + n D-Glucose <=> n Maltose (R05196, EC 2.4.1.25). Catalysed by 4-alpha-glucanotransferase: CDOO_10185.
  Maltose <=> alpha-Maltose 1-phosphate. ATP + Maltose <=> ADP + alpha-Maltose 1-phosphate (R09945, EC 2.7.1.175). Catalysed by maltokinase: CDOO_10225.
  Tetrahydrobiopterin <=> 7,8-Dihydrobiopterin. Tetrahydrobiopterin + NADP+ <=> 7,8-Dihydrobiopterin + NADPH + H+ (R11765, EC 1.5.1.3). Catalysed by dihydrofolate reductase: CDOO_04145.
  Naringenin <=> Naringenin 7-O-beta-D-glucoside. Naringenin 7-O-beta-D-glucoside + H2O <=> Naringenin + beta-D-Glucose (R13081, EC 3.2.1.21). Catalysed by beta-glucosidase: CDOO_03115.
  (S)-4-Hydroxymandelonitrile <=> Dhurrin. Dhurrin + H2O <=> (S)-4-Hydroxymandelonitrile + beta-D-Glucose (R10035, EC 3.2.1.21). Catalysed by beta-glucosidase: CDOO_03115.
  Reduced FMN <=> FMN. Reduced FMN + NADP+ <=> FMN + NADPH + H+ (R05706, EC 1.5.1.38). Catalysed by FMN reductase: CDOO_07890.
  5-Oxoproline <=> L-Glutamate. ATP + 5-Oxoproline + 2 H2O <=> ADP + Orthophosphate + L-Glutamate (R00251, EC 3.5.2.9). Catalysed by 5-oxoprolinase (ATP-hydrolysing) subunit A: CDOO_04560.
  Propanoate <=> Propanoyl phosphate. ATP + Propanoate <=> ADP + Propanoyl phosphate (R01353, EC 2.7.2.1). Catalysed by acetate kinase: CDOO_11980.
  D-Tagatose 6-phosphate <=> D-Tagatose 1,6-bisphosphate. D-Tagatose 6-phosphate + ATP <=> D-Tagatose 1,6-bisphosphate + ADP (R03236, EC 2.7.1.11). Catalysed by ATP-dependent phosphofructokinase / diphosphate-dependent phosphofructokinase: CDOO_06240.
  myo-Inositol 4-phosphate <=> myo-Inositol. myo-Inositol 4-phosphate + H2O <=> myo-Inositol + Orthophosphate (R01186, EC 3.1.3.25). Catalysed by myo-inositol-1(or 4)-monophosphatase: CDOO_08355, CDOO_09155.
  3,4-Dihydroxymandelaldehyde <=> 3,4-Dihydroxyphenylethyleneglycol. 3,4-Dihydroxyphenylethyleneglycol + NAD+ <=> 3,4-Dihydroxymandelaldehyde + NADH + H+ (R04880, EC 1.1.1.1). Catalysed by alcohol dehydrogenase, propanol-preferring: CDOO_00295.
  Creatinine <=> Creatine. Creatinine + H2O <=> Creatine (R01884, EC 3.5.2.10). Catalysed by creatinine amidohydrolase: CDOO_02660.
  L-Glutamate 5-semialdehyde <=> L-Glutamate. L-Glutamate 5-semialdehyde + NAD+ + H2O <=> L-Glutamate + NADH + H+ (R00245, EC 1.2.1.88). Catalysed by RHH-type transcriptional regulator, proline utilization regulon repressor / proline dehydrogenase / delta 1-pyrroline-5-carboxylate dehydrogenase: CDOO_05330.
  3'-Phosphoadenylyl sulfate <=> Adenylyl sulfate. 3'-Phosphoadenylyl sulfate + H2O <=> Adenylyl sulfate + Orthophosphate (R00508, EC 3.1.3.7). Catalysed by 3'(2'), 5'-bisphosphate nucleotidase: CDOO_04155; bifunctional oligoribonuclease and PAP phosphatase NrnA: CDOO_08705.
  UDP-L-arabinose <=> UDP-L-arabinofuranose (R09009, EC 5.4.99.9). Catalysed by UDP-galactopyranose mutase: CDOO_12650.
  Raffinose <=> Melibiose. Raffinose + H2O <=> Melibiose + D-Fructose (R02410, EC 3.2.1.26). Catalysed by beta-fructofuranosidase: CDOO_05620.
  Stachyose <=> D-Gal alpha 1->6D-Gal alpha 1->6D-Glucose. Stachyose + H2O <=> D-Gal alpha 1->6D-Gal alpha 1->6D-Glucose + D-Fructose (R03635, EC 3.2.1.26). Catalysed by beta-fructofuranosidase: CDOO_05620.
  sn-Glycerol 3-phosphate <=> Glycerol. sn-Glycerol 3-phosphate + H2O <=> Glycerol + Orthophosphate (R00841, EC 3.1.3.21). Catalysed by glycerol-1-phosphatase: CDOO_06985.
  sn-Glycerol 3-phosphate <=> Glycerone phosphate. sn-Glycerol 3-phosphate + NAD+ <=> Glycerone phosphate + NADH + H+ (R00842, EC 1.1.1.94). Catalysed by glycerol-3-phosphate dehydrogenase (NAD(P)+): CDOO_06650.
  sn-Glycerol 3-phosphate <=> Glycerone phosphate. sn-Glycerol 3-phosphate + NADP+ <=> Glycerone phosphate + NADPH + H+ (R00844, EC 1.1.1.94). Catalysed by glycerol-3-phosphate dehydrogenase (NAD(P)+): CDOO_06650.
  sn-Glycerol 3-phosphate <=> Glycerol. ATP + Glycerol <=> ADP + sn-Glycerol 3-phosphate (R00847, EC 2.7.1.30). Catalysed by glycerol kinase: glpK (CDOO_12660).
  CDP-diacylglycerol <=> Phosphatidylglycerophosphate. CDP-diacylglycerol + sn-Glycerol 3-phosphate <=> CMP + Phosphatidylglycerophosphate (R01801, EC 2.7.8.5). Catalysed by CDP-diacylglycerol---glycerol-3-phosphate 3-phosphatidyltransferase: CDOO_08605.
  Cardiolipin <=> Phosphatidylglycerol. 2 Phosphatidylglycerol <=> Cardiolipin + Glycerol (R07390, EC 2.7.8.-). Catalysed by cardiolipin synthase A/B: CDOO_11935.
  D-Glucose 6-phosphate <=> D-Glucose. ATP + D-Glucose <=> ADP + D-Glucose 6-phosphate (R00299, EC 2.7.1.2). Catalysed by glucokinase: CDOO_09535.
  D-Glucose 6-phosphate <=> D-Fructose 6-phosphate (R00771, EC 5.3.1.9). Catalysed by glucose-6-phosphate isomerase: CDOO_04190.
  Glutathione <=> Cys-Gly. Glutathione + H2O <=> Cys-Gly + L-Glutamate (R00494, EC 3.4.19.13). Catalysed by gamma-glutamyltranspeptidase / glutathione hydrolase: CDOO_00525.
  Cys-Gly <=> Glycine + L-Cysteine. Cys-Gly + H2O <=> L-Cysteine + Glycine (R00899, EC 3.4.11.1, 3.4.11.2). Catalysed by leucyl aminopeptidase: CDOO_09640; aminopeptidase N: CDOO_08930, CDOO_10705.
  Glutathione <=> (5-L-Glutamyl)-L-amino acid. Glutathione + L-Amino acid <=> Cys-Gly + (5-L-Glutamyl)-L-amino acid (R01262, EC 2.3.2.2). Catalysed by gamma-glutamyltranspeptidase / glutathione hydrolase: CDOO_00525.
  R-S-Glutathione <=> R-S-Cysteinylglycine. R-S-Glutathione + H2O <=> R-S-Cysteinylglycine + L-Glutamate (R03916, EC 2.3.2.2). Catalysed by gamma-glutamyltranspeptidase / glutathione hydrolase: CDOO_00525.
  R-S-Cysteinylglycine <=> S-Substituted L-cysteine. R-S-Cysteinylglycine + H2O <=> S-Substituted L-cysteine + Glycine (R04951, EC 3.4.11.1, 3.4.11.2). Catalysed by leucyl aminopeptidase: CDOO_09640; aminopeptidase N: CDOO_08930, CDOO_10705.
  Nitroalkane <=> Nitrite. Ethylnitronate + Oxygen + Reduced FMN <=> Acetaldehyde + Nitrite + FMN + H2O (R00025, EC 1.13.12.16). Catalysed by nitronate monooxygenase: CDOO_04605.
  L-Asparagine <=> L-Aspartate. L-Asparagine + H2O <=> L-Aspartate + Ammonia (R00485, EC 3.5.1.1). Catalysed by L-asparaginase: CDOO_09335, CDOO_12175.
  Formamide <=> Ammonia. Formamide + H2O <=> Formate + Ammonia (R00524, EC 3.5.1.49). Catalysed by formamidase: CDOO_05715.
  L-Asparagine <=> L-Aspartate. ATP + L-Aspartate + L-Glutamine + H2O <=> AMP + Diphosphate + L-Asparagine + L-Glutamate (R00578, EC 6.3.5.4). Catalysed by asparagine synthase (glutamine-hydrolysing): CDOO_09585.
  ITP <=> IMP. ITP + H2O <=> IMP + Diphosphate (R00720, EC 3.6.1.66). Catalysed by XTP/dITP diphosphohydrolase: CDOO_10935.
  ITP <=> IDP. ATP + IDP <=> ADP + ITP (R00722, EC 2.7.4.6). Catalysed by nucleoside-diphosphate kinase: CDOO_10445.
  Ethanol <=> Acetaldehyde. Ethanol + NADP+ <=> Acetaldehyde + NADPH + H+ (R00746, EC 1.1.1.2). Catalysed by alcohol dehydrogenase (NADP+): CDOO_00675.
  Ethanol <=> Acetaldehyde. Ethanol + NAD+ <=> Acetaldehyde + NADH + H+ (R00754, EC 1.1.1.1). Catalysed by alcohol dehydrogenase, propanol-preferring: CDOO_00295.
  Dolichyl phosphate D-mannose <=> GDP-mannose + Dolichyl phosphate. GDP-mannose + Dolichyl phosphate <=> GDP + Dolichyl phosphate D-mannose (R01009, EC 2.4.1.83). Catalysed by dolichol-phosphate mannosyltransferase: CDOO_07245.
  D-Ribose <=> D-Ribose 5-phosphate. ATP + D-Ribose <=> ADP + D-Ribose 5-phosphate (R01051, EC 2.7.1.15). Catalysed by ribokinase: CDOO_10270.
  O-Acetyl-L-homoserine <=> L-Homocysteine. O-Acetyl-L-homoserine + Hydrogen sulfide <=> L-Homocysteine + Acetate (R01287, EC 2.5.1.49). Catalysed by O-acetylhomoserine (thiol)-lyase: CDOO_03360.
  Deoxycytidine <=> dCMP. dCMP + H2O <=> Deoxycytidine + Orthophosphate (R01664, EC 3.1.3.5). Catalysed by 5'-nucleotidase: CDOO_07940.
  Pyridoxal <=> Pyridoxamine. Pyridoxamine + H2O + Oxygen <=> Pyridoxal + Ammonia + Hydrogen peroxide (R01710, EC 1.4.3.5). Catalysed by pyridoxamine 5'-phosphate oxidase: CDOO_05215.
  Pyridoxal <=> Pyridoxine. Pyridoxine + Oxygen <=> Pyridoxal + Hydrogen peroxide (R01711, EC 1.4.3.5). Catalysed by pyridoxamine 5'-phosphate oxidase: CDOO_05215.
  (R)-S-Lactoylglutathione <=> (R)-Lactate. (R)-S-Lactoylglutathione + H2O <=> Glutathione + (R)-Lactate (R01736, EC 3.1.2.6). Catalysed by hydroxyacylglutathione hydrolase: CDOO_07915.
  O-Acetyl-L-homoserine <=> L-Homoserine. Acetyl-CoA + L-Homoserine <=> CoA + O-Acetyl-L-homoserine (R01776, EC 2.3.1.31). Catalysed by homoserine O-acetyltransferase/O-succinyltransferase: CDOO_03330.
  O-Acetyl-L-homoserine <=> L-Homocysteine. O-Acetyl-L-homoserine + Thiosulfate + Thioredoxin + H+ <=> L-Homocysteine + Sulfite + Thioredoxin disulfide + Acetate (R02026). Catalysed by cystathionine gamma-synthase: CDOO_10715; O-acetylhomoserine (thiol)-lyase: CDOO_03360.
  Nicotinamide-beta-riboside <=> Nicotinamide D-ribonucleotide. Nicotinamide D-ribonucleotide + H2O <=> Nicotinamide-beta-riboside + Orthophosphate (R02323, EC 3.1.3.5). Catalysed by 5'-nucleotidase: CDOO_07940.
  Nicotinamide D-ribonucleotide <=> NAD+. NAD+ + H2O <=> AMP + Nicotinamide D-ribonucleotide (R00103, EC 3.6.1.22). Catalysed by NAD+ diphosphatase: CDOO_03780.
  Nicotinamide D-ribonucleotide <=> NAD+. ATP + Nicotinamide D-ribonucleotide <=> Diphosphate + NAD+ (R00137, EC 2.7.7.18). Catalysed by nicotinate-nucleotide adenylyltransferase: CDOO_10380.
  Nicotinamide D-ribonucleotide <=> Nicotinate D-ribonucleotide. Nicotinamide D-ribonucleotide + H2O <=> Nicotinate D-ribonucleotide + Ammonia (R02322, EC 3.5.1.42). Catalysed by nicotinamide-nucleotide amidase: CDOO_08600.
  Deoxyuridine <=> dUMP. dUMP + H2O <=> Deoxyuridine + Orthophosphate (R02102, EC 3.1.3.5). Catalysed by 5'-nucleotidase: CDOO_07940.
  beta-D-Fructose 6-phosphate <=> alpha-D-Glucose 6-phosphate. alpha-D-Glucose 6-phosphate <=> beta-D-Fructose 6-phosphate (R02740, EC 5.3.1.9). Catalysed by glucose-6-phosphate isomerase: CDOO_04190.
  2-Deoxy-D-ribose 5-phosphate <=> D-Glyceraldehyde 3-phosphate. 2-Deoxy-D-ribose 5-phosphate <=> D-Glyceraldehyde 3-phosphate + Acetaldehyde (R01066, EC 4.1.2.4). Catalysed by deoxyribose-phosphate aldolase: CDOO_02250.
  2-Deoxy-D-ribose 5-phosphate <=> Deoxyribose. 2-Deoxy-D-ribose 5-phosphate + ADP <=> Deoxyribose + ATP (R02750, EC 2.7.1.15). Catalysed by ribokinase: CDOO_10270.
  3-Oxoacyl-[acyl-carrier protein] <=> (3R)-3-Hydroxyacyl-[acyl-carrier protein]. (3R)-3-Hydroxyacyl-[acyl-carrier protein] + NADP+ <=> 3-Oxoacyl-[acyl-carrier protein] + NADPH + H+ (R02767, EC 1.1.1.100). Catalysed by 3-oxoacyl-[acyl-carrier protein] reductase: fabG.
  UDP-N-acetylmuramoyl-L-alanine <=> UDP-N-acetylmuramoyl-L-alanyl-D-glutamate. ATP + UDP-N-acetylmuramoyl-L-alanine + D-Glutamate <=> ADP + Orthophosphate + UDP-N-acetylmuramoyl-L-alanyl-D-glutamate (R02783, EC 6.3.2.9). Catalysed by UDP-N-acetylmuramoylalanine--D-glutamate ligase: murD (CDOO_09435).
  UDP-N-acetylmuramoyl-L-alanyl-gamma-D-glutamyl-L-lysine <=> UDPMurNAc(oyl-L-Ala-D-gamma-Glu-L-Lys-D-Ala-D-Ala). ATP + UDP-N-acetylmuramoyl-L-alanyl-gamma-D-glutamyl-L-lysine + D-Alanyl-D-alanine <=> ADP + Orthophosphate + UDPMurNAc(oyl-L-Ala-D-gamma-Glu-L-Lys-D-Ala-D-Ala) (R04573, EC 6.3.2.10). Catalysed by UDP-N-acetylmuramoyl-tripeptide--D-alanyl-D-alanine ligase: CDOO_09445.
  UDPMurNAc(oyl-L-Ala-D-gamma-Glu-L-Lys-D-Ala-D-Ala) <=> MurAc(oyl-L-Ala-D-gamma-Glu-L-Lys-D-Ala-D-Ala)-diphospho-undecaprenol. UDPMurNAc(oyl-L-Ala-D-gamma-Glu-L-Lys-D-Ala-D-Ala) + di-trans,poly-cis-Undecaprenyl phosphate <=> UMP + MurAc(oyl-L-Ala-D-gamma-Glu-L-Lys-D-Ala-D-Ala)-diphospho-undecaprenol (R05629, EC 2.7.8.13). Catalysed by phospho-N-acetylmuramoyl-pentapeptide-transferase: CDOO_09440.
  MurAc(oyl-L-Ala-D-gamma-Glu-L-Lys-D-Ala-D-Ala)-diphospho-undecaprenol <=> Undecaprenyl-diphospho-N-acetylmuramoyl-(N-acetylglucosamine)-L-alanyl-gamma-D-glutamyl-L-lysyl-D-alanyl-D-alanine. MurAc(oyl-L-Ala-D-gamma-Glu-L-Lys-D-Ala-D-Ala)-diphospho-undecaprenol + UDP-N-acetyl-alpha-D-glucosamine <=> Undecaprenyl-diphospho-N-acetylmuramoyl-(N-acetylglucosamine)-L-alanyl-gamma-D-glutamyl-L-lysyl-D-alanyl-D-alanine + UDP (R05662, EC 2.4.1.227). Catalysed by UDP-N-acetylglucosamine--N-acetylmuramyl-(pentapeptide) pyrophosphoryl-undecaprenol N-acetylglucosamine transferase: CDOO_09425.
  Undecaprenyl-diphospho-N-acetylmuramoyl-(N-acetylglucosamine)-L-alanyl-gamma-D-glutamyl-L-lysyl-D-alanyl-D-alanine <=> Undecaprenyl-diphospho-N-acetylmuramoyl-(N-acetylglucosamine)-L-alanyl-D-isoglutaminyl-L-lysyl-D-alanyl-D-alanine. ATP + Undecaprenyl-diphospho-N-acetylmuramoyl-(N-acetylglucosamine)-L-alanyl-gamma-D-glutamyl-L-lysyl-D-alanyl-D-alanine + Ammonia <=> ADP + Orthophosphate + Undecaprenyl-diphospho-N-acetylmuramoyl-(N-acetylglucosamine)-L-alanyl-D-isoglutaminyl-L-lysyl-D-alanyl-D-alanine (R05030, EC 6.3.5.13). Catalysed by lipid II isoglutaminyl synthase (glutamine-hydrolysing): CDOO_01495; lipid II isoglutaminyl synthase (glutamine-hydrolysing): CDOO_01500.
  XTP <=> Xanthosine 5'-phosphate. XTP + H2O <=> Xanthosine 5'-phosphate + Diphosphate (R02720, EC 3.6.1.66). Catalysed by XTP/dITP diphosphohydrolase: CDOO_10935.
  Pantetheine <=> Pantetheine 4'-phosphate. ATP + Pantetheine <=> ADP + Pantetheine 4'-phosphate (R02971, EC 2.7.1.33). Catalysed by type I pantothenate kinase: CDOO_04835.
  3-Mercaptolactate <=> Mercaptopyruvate. 3-Mercaptolactate + NAD+ <=> Mercaptopyruvate + NADH + H+ (R03104, EC 1.1.1.27). Catalysed by L-lactate dehydrogenase: ldh.
  UDP-N-acetylmuramoyl-L-alanine <=> UDP-N-acetylmuramate. ATP + UDP-N-acetylmuramate + L-Alanine <=> ADP + Orthophosphate + UDP-N-acetylmuramoyl-L-alanine (R03193, EC 6.3.2.8). Catalysed by UDP-N-acetylmuramate--alanine ligase: CDOO_09420.
  O-Acetyl-L-homoserine <=> L-Cystathionine. O-Acetyl-L-homoserine + L-Cysteine <=> L-Cystathionine + Acetate (R03217, EC 2.5.1.48). Catalysed by cystathionine gamma-synthase: CDOO_10715.
  2-Carboxy-2,5-dihydro-5-oxofuran-2-acetate <=> 3-Carboxy-cis,cis-muconate (R03307, EC 5.5.1.2). Catalysed by 3-carboxy-cis,cis-muconate cycloisomerase: CDOO_10600.
  3-Carboxy-cis,cis-muconate <=> 3,4-Dihydroxybenzoate. 3,4-Dihydroxybenzoate + Oxygen <=> 3-Carboxy-cis,cis-muconate (R01631, EC 1.13.11.3). Catalysed by protocatechuate 3,4-dioxygenase, alpha subunit: CDOO_10605; protocatechuate 3,4-dioxygenase, beta subunit: CDOO_10610.
  2-Carboxy-2,5-dihydro-5-oxofuran-2-acetate <=> 2-Oxo-2,3-dihydrofuran-5-acetate. 2-Carboxy-2,5-dihydro-5-oxofuran-2-acetate <=> 2-Oxo-2,3-dihydrofuran-5-acetate + CO2 (R03470, EC 4.1.1.44). Catalysed by 4-carboxymuconolactone decarboxylase: CDOO_10595.
  Cyanate <=> Carbamate. Cyanate + H+ + HCO3- <=> CO2 + Carbamate (R03546, EC 4.2.1.104). Catalysed by cyanate lyase: CDOO_00415.
  Carbamate <=> Carbamoyl phosphate. ATP + Carbamate <=> ADP + Carbamoyl phosphate (R01395, EC 6.3.5.5). Catalysed by carbamoyl-phosphate synthase large subunit: carB; carbamoyl-phosphate synthase small subunit: CDOO_07740.
  D-Allose 6-phosphate <=> D-Allulose 6-phosphate (R09030, EC 5.3.1.6). Catalysed by ribose 5-phosphate isomerase B: CDOO_04975, CDOO_10685.
  L-Selenocysteine <=> L-Alanine + Hydrogen selenide. L-Selenocysteine + Reduced acceptor <=> Hydrogen selenide + L-Alanine + Acceptor (R03599, EC 4.4.1.16). Catalysed by cysteine desulfurase / selenocysteine lyase: CDOO_07530.
  Hydrogen selenide <=> Selenophosphoric acid. ATP + Hydrogen selenide + H2O <=> AMP + Selenophosphoric acid + Orthophosphate (R03595, EC 2.7.9.3). Catalysed by selenide, water dikinase: CDOO_05390.
  Selenophosphoric acid <=> L-Selenocysteinyl-tRNA(Sec). L-Seryl-tRNA(Sec) + Selenophosphoric acid <=> L-Selenocysteinyl-tRNA(Sec) + Orthophosphate (R08219, EC 2.9.1.1). Catalysed by L-seryl-tRNA(Ser) seleniumtransferase: CDOO_05400.
  Glutaminyl-tRNA <=> L-Glutamyl-tRNA(Gln). Glutaminyl-tRNA + L-Glutamate + Orthophosphate + ADP <=> L-Glutamyl-tRNA(Gln) + L-Glutamine + ATP + H2O (R03905, EC 6.3.5.7). Catalysed by aspartyl-tRNA(Asn)/glutamyl-tRNA(Gln) amidotransferase subunit A: CDOO_06175; aspartyl-tRNA(Asn)/glutamyl-tRNA(Gln) amidotransferase subunit B: CDOO_06265; aspartyl-tRNA(Asn)/glutamyl-tRNA(Gln) amidotransferase subunit C: CDOO_06170.
  3-Hydroxyisovaleryl-CoA <=> 3-Methylcrotonyl-CoA. 3-Hydroxyisovaleryl-CoA <=> 3-Methylcrotonyl-CoA + H2O (R04137, EC 4.2.1.17). Catalysed by 3-hydroxyacyl-CoA dehydrogenase / enoyl-CoA hydratase / 3-hydroxybutyryl-CoA epimerase: CDOO_04705.
  (2S,3S)-3-Hydroxy-2-methylbutanoyl-CoA <=> 2-Methylacetoacetyl-CoA. (2S,3S)-3-Hydroxy-2-methylbutanoyl-CoA + NAD+ <=> 2-Methylacetoacetyl-CoA + NADH + H+ (R04203, EC 1.1.1.35). Catalysed by 3-hydroxyacyl-CoA dehydrogenase / enoyl-CoA hydratase / 3-hydroxybutyryl-CoA epimerase: CDOO_04705.
  (2S,3S)-3-Hydroxy-2-methylbutanoyl-CoA <=> 2-Methylbut-2-enoyl-CoA. (2S,3S)-3-Hydroxy-2-methylbutanoyl-CoA <=> 2-Methylbut-2-enoyl-CoA + H2O (R04204, EC 4.2.1.17). Catalysed by 3-hydroxyacyl-CoA dehydrogenase / enoyl-CoA hydratase / 3-hydroxybutyryl-CoA epimerase: CDOO_04705.
  L-Selenocysteine <=> L-Selenocystathionine. O-Phosphorylhomoserine + L-Selenocysteine <=> L-Selenocystathionine + Orthophosphate (R04944, EC 2.5.1.48). Catalysed by cystathionine gamma-synthase: CDOO_10715.
  L-Selenocystathionine <=> Selenohomocysteine. L-Selenocystathionine + H2O <=> Selenohomocysteine + Ammonia + Pyruvate (R04941, EC 4.4.1.13). Catalysed by cysteine-S-conjugate beta-lyase: CDOO_10220.
  Selenohomocysteine <=> L-Selenomethionine. Selenohomocysteine + 5-Methyltetrahydropteroyltri-L-glutamate <=> L-Selenomethionine + Tetrahydropteroyltri-L-glutamate (R09365, EC 2.1.1.14). Catalysed by 5-methyltetrahydropteroyltriglutamate--homocysteine methyltransferase: CDOO_00190, CDOO_09285.
  L-Selenomethionine <=> Selenomethionyl-tRNA(Met). ATP + L-Selenomethionine + tRNA(Met) <=> AMP + Diphosphate + Selenomethionyl-tRNA(Met) (R04773, EC 6.1.1.10). Catalysed by methionyl-tRNA synthetase: CDOO_04420.
  L-Selenocysteine <=> L-Selenocystathionine. O-Succinyl-L-homoserine + L-Selenocysteine <=> L-Selenocystathionine + Succinate (R04946, EC 2.5.1.48). Catalysed by cystathionine gamma-synthase: CDOO_10715.
  trans-3-Chloroallyl aldehyde <=> trans-3-Chloro-2-propene-1-ol. trans-3-Chloro-2-propene-1-ol + NAD+ <=> trans-3-Chloroallyl aldehyde + NADH + H+ (R05233, EC 1.1.1.1). Catalysed by alcohol dehydrogenase, propanol-preferring: CDOO_00295.
  cis-3-Chloroallyl aldehyde <=> cis-3-Chloro-2-propene-1-ol. cis-3-Chloro-2-propene-1-ol + NAD+ <=> cis-3-Chloroallyl aldehyde + NADH + H+ (R05234, EC 1.1.1.1). Catalysed by alcohol dehydrogenase, propanol-preferring: CDOO_00295.
  (R)-Lipoate <=> Lipoyl-AMP. ATP + (R)-Lipoate <=> Diphosphate + Lipoyl-AMP (R07770, EC 6.3.1.20). Catalysed by lipoate---protein ligase: CDOO_05435.
  Linamarin <=> Acetone cyanohydrin. Linamarin + H2O <=> Acetone cyanohydrin + beta-D-Glucose (R10040, EC 3.2.1.21). Catalysed by beta-glucosidase: CDOO_03115.
  (S)-2-Aminobutanoate <=> 2-Oxobutanoate. (S)-2-Aminobutanoate + 2-Oxoglutarate <=> 2-Oxobutanoate + L-Glutamate (R10991, EC 2.6.1.42). Catalysed by branched-chain amino acid aminotransferase: CDOO_09635.
  (R)-Lipoate <=> Enzyme N6-(lipoyl)lysine. ATP + (R)-Lipoate + [Lipoyl-carrier protein]-L-lysine <=> Protein N6-(lipoyl)lysine + AMP + Diphosphate (R11143, EC 6.3.1.20). Catalysed by lipoate---protein ligase: CDOO_05435.
  (R)-Lipoate <=> Lipoylprotein. ATP + (R)-Lipoate + Glycine cleavage system H <=> Lipoylprotein + AMP + Diphosphate (R12433, EC 6.3.1.20). Catalysed by lipoate---protein ligase: CDOO_05435.
  Dihydrolipoate <=> Dihydrolipoyl-AMP. ATP + Dihydrolipoate <=> Dihydrolipoyl-AMP + Diphosphate (R12434). Catalysed by lipoate---protein ligase: CDOO_05435.
  Daidzin <=> Daidzein. Daidzin + H2O <=> Daidzein + beta-D-Glucose (R13051, EC 3.2.1.21). Catalysed by beta-glucosidase: CDOO_03115.
  2-Aminoethylphosphonate <=> Phosphonoacetaldehyde. 2-Aminoethylphosphonate + Oxygen + H2O <=> Phosphonoacetaldehyde + Ammonia + Hydrogen peroxide (R13389, EC 1.5.3.27). Catalysed by 2-(methylaminoethyl)phosphonate oxidase: CDOO_05310.

## Other genes on the map
  CDOO_05975: ATP synthase F0F1 subunit A [K02108]
  CDOO_05985: ATP synthase F0F1 subunit B [K02109]
  CDOO_05980: ATP F0F1 synthase subunit C [K02110]
  CDOO_05995: ATP synthase F0F1 subunit alpha [K02111; EC 7.1.2.2, 7.2.2.1]
  CDOO_05990: ATP F0F1 synthase subunit delta [K02113]
  CDOO_06010: ATP synthase F0F1 subunit epsilon [K02114]
  CDOO_06000: ATP synthase F0F1 subunit gamma [K02115]
  CDOO_11020: cytochrome C oxidase subunit I [K02274; EC 7.1.1.9]
  CDOO_09580: cytochrome B [K02275; EC 7.1.1.9]
  CDOO_09570: cytochrome B [K02276; EC 7.1.1.9]
  CDOO_09455: cell division protein FtsI [K03587; EC 3.4.16.4]
  CDOO_07190: NADH dehydrogenase [K03885; EC 1.6.5.9]
  CDOO_09565: cytochrome C [K03889; EC 7.1.1.8]
  CDOO_09560: menaquinol-cytochrome C reductase [K03890; EC 7.1.1.8]
  CDOO_09555: menaquinol-cytochrome C reductase [K03891; EC 7.1.1.8]
  CDOO_00220: penicillin-binding protein [K05364]
  CDOO_03405: D-alanyl-D-alanine carboxypeptidase [K07258; EC 3.4.16.4]
  CDOO_11740: D-alanyl-D-alanine carboxypeptidase [K07259; EC 3.4.16.4, 3.4.21.-]
  CDOO_01140: membrane protein [K13686; EC 2.4.2.46]
  CDOO_12620: membrane protein [K13687; EC 2.4.2.-]
  CDOO_09575: cytochrome C oxidase [K27109; EC 7.1.1.9]
  CDOO_03595: LytR family transcriptional regulator [K27775]

## Modules complete in this genome
  Valine/isoleucine biosynthesis, pyruvate => valine / 2-oxobutanoate => isoleucine (M00019)
  Serine biosynthesis, glycerate-3P => serine (M00020)
  Cysteine biosynthesis, serine => cysteine (M00021)
  Shikimate pathway, phosphoenolpyruvate + erythrose-4P => chorismate (M00022)
  Tryptophan biosynthesis, chorismate => tryptophan (M00023)
  Tetrahydrofolate biosynthesis, GTP => THF (M00126)
  C10-C20 isoprenoid biosynthesis, bacteria (M00364)
  C10-C20 isoprenoid biosynthesis, archaea (M00365)
  Histidine biosynthesis, PRPP => histidine (M00026)
  Ornithine biosynthesis, glutamate => ornithine (M00028)
  De novo purine biosynthesis, PRPP + glutamine => IMP (M00048)
  Adenine ribonucleotide biosynthesis, IMP => ADP,ATP (M00049)
  Guanine ribonucleotide biosynthesis, IMP => GDP,GTP (M00050)
  Deoxyribonucleotide biosynthesis, ADP/GDP/CDP/UDP => dATP/dGTP/dCTP/dUTP (M00053)
  beta-Oxidation, acyl-CoA synthesis (M00086)
  C1-unit interconversion, prokaryotes (M00140)
  Citrate cycle, first carbon oxidation, oxaloacetate => 2-oxoglutarate (M00010)
  Citrate cycle, second carbon oxidation, 2-oxoglutarate => oxaloacetate (M00011)
  Glyoxylate cycle (M00012)
  Glycolysis, core module involving three-carbon compounds (M00002)
  Gluconeogenesis, oxaloacetate => fructose-6P (M00003)
  Pentose phosphate pathway (Pentose phosphate cycle) (M00004)
  PRPP biosynthesis, ribose-5P => PRPP (M00005)
  Pentose phosphate pathway, oxidative phase, glucose-6P => ribulose-5P (M00006)
  Glycolysis (Embden-Meyerhof pathway), glucose => pyruvate (M00001)
  Pentose phosphate pathway, non-oxidative phase, fructose-6P => ribose-5P (M00007)
  Citrate cycle (TCA cycle, Krebs cycle) (M00009)
  Proline biosynthesis, glutamate => proline (M00015)
  Lysine biosynthesis, succinyl-DAP pathway, aspartate => lysine (M00016)
  Methionine biosynthesis, aspartate => homoserine => methionine (M00017)
  Threonine biosynthesis, aspartate => homoserine => threonine (M00018)
  Coenzyme A biosynthesis, pantothenate => CoA (M00120)
  C5 isoprenoid biosynthesis, non-mevalonate pathway (M00096)
  Cytochrome bc1 complex respiratory unit (M00151)
  Cytochrome c oxidase, prokaryotes (M00155)
  UDP-Glc biosynthesis, Glc => UDP-Glc (M00549)
  Glycine cleavage system (M00621)
  Isoleucine biosynthesis, threonine => 2-oxobutanoate => isoleucine (M00570)
  Phosphate acetyltransferase-acetate kinase pathway, acetyl-CoA => acetate (M00579)
  Leucine biosynthesis, 2-oxoisovalerate => 2-oxoisocaproate (M00432)
  Fatty acid biosynthesis, elongation (M00083)
  CAM (Crassulacean acid metabolism), dark (M00168)
  Pyruvate oxidation, pyruvate => acetyl-CoA (M00307)
  Arginine biosynthesis, ornithine => arginine (M00844)
  dTDP-L-Rha biosynthesis, Glc-1P => dTDP-L-Rha (M00793)
  Lipoic acid biosynthesis, plants and bacteria, octanoyl-ACP => dihydrolipoyl-E2/H (M00881)
  Pyrimidine deoxyribonucleotide biosynthesis, UDP => dTTP (M00938)
  Proline degradation, proline => glutamate (M00970)
  Heme biosynthesis, bacteria, glutamyl-tRNA => coproporphyrin III => heme (M00926)
  UDP-GlcNAc biosynthesis, prokaryotes, Fru-6P => UDP-GlcNAc (M00909)
  Adenine ribonucleotide degradation, AMP => Urate (M00958)
  Thiamine salvage pathway, HMP/HET => TMP (M00899)
  UDP-MurNAc biosynthesis, Fru-6P => UDP-MurNAc (M00995)
  Galactofuranan biosynthesis, decaprenyl phosphate + UDP-GlcNAc (+ dTDP-Rha/UDP-Galf) => GL-5 (M00888)
  Mycolic acid biosynthesis, meromycolic acid + alpha-carboxyacyl-CoA + trehalose => TMM => TDM/mAGP/GMM (M00887)
  UDP-Galf biosynthesis, UDP-Glc => UDP-Galf (M01004)
  Methylcitrate cycle (M00982)
  GDP-Man biosynthesis, Fru-6P => GDP-Man (M01000)

## Related pathways
  Glycolysis / Gluconeogenesis; Citrate cycle (TCA cycle); Pentose phosphate pathway; Pentose and glucuronate interconversions; Fructose and mannose metabolism; Galactose metabolism; Fatty acid biosynthesis; Fatty acid degradation; Mycolic acid biosynthesis; Ubiquinone and other terpenoid-quinone biosynthesis; Oxidative phosphorylation; Arginine biosynthesis; Purine metabolism; Pyrimidine metabolism; Alanine, aspartate and glutamate metabolism; Glycine, serine and threonine metabolism; Monobactam biosynthesis; Cysteine and methionine metabolism; Valine, leucine and isoleucine degradation; Valine, leucine and isoleucine biosynthesis; Lysine biosynthesis; Lysine degradation; Arginine and proline metabolism; Carbapenem biosynthesis; Histidine metabolism; Tyrosine metabolism; Phenylalanine metabolism; Benzoate degradation; Tryptophan metabolism; Phenylalanine, tyrosine and tryptophan biosynthesis; Novobiocin biosynthesis; beta-Alanine metabolism; Taurine and hypotaurine metabolism; Phosphonate and phosphinate metabolism; Selenocompound metabolism; Cyanoamino acid metabolism; D-Amino acid metabolism; Glutathione metabolism; Starch and sucrose metabolism; Other types of O-glycan biosynthesis; Mannose type O-glycan biosynthesis; Amino sugar and nucleotide sugar metabolism; Streptomycin biosynthesis; Polyketide sugar unit biosynthesis; Acarbose and validamycin biosynthesis; Biosynthesis of various nucleotide sugars; O-Antigen repeat unit biosynthesis; Exopolysaccharide biosynthesis; Peptidoglycan biosynthesis; Teichoic acid biosynthesis; Glycerolipid metabolism; Inositol phosphate metabolism; Glycerophospholipid metabolism; Arabinogalactan biosynthesis - Mycobacterium; alpha-Linolenic acid metabolism; Pyruvate metabolism; Chloroalkane and chloroalkene degradation; Naphthalene degradation; Aminobenzoate degradation; Glyoxylate and dicarboxylate metabolism; Propanoate metabolism; Styrene degradation; Butanoate metabolism; C5-Branched dibasic acid metabolism; One carbon pool by folate; Methane metabolism; Carbon fixation by Calvin cycle; Other carbon fixation pathways; Thiamine metabolism; Riboflavin metabolism; Vitamin B6 metabolism; Nicotinate and nicotinamide metabolism; Pantothenate and CoA biosynthesis; Biotin metabolism; Lipoic acid metabolism; Folate biosynthesis; Porphyrin metabolism; Terpenoid backbone biosynthesis; Carotenoid biosynthesis; Pinene, camphor and geraniol degradation; Nitrogen metabolism; Sulfur metabolism; Caprolactam degradation; Degradation of flavonoids; Biosynthesis of various other secondary metabolites; Biosynthesis of various antibiotics; Biosynthesis of various plant secondary metabolites; Biosynthesis of unsaturated fatty acids; Biosynthesis of siderophore group nonribosomal peptides
